One subsystem of SRR9205921.asm1 (Gibbons-Lab/2021_microbiome_course_data), a genome-scale metabolic model of an organism or community that the file does not name: 19 reactions and 20 genes.
The model file names no subsystems; reactions are grouped by the subsystem or pathway that their identifiers have in BiGG, VMH, KEGG or MetaCyc, so a group may be only a fragment of its pathway.

reaction | equation | compartment | EC | gene rule | PMID
Alkaline phosphatase  Dihydroneopterin | 2-Amino-4-hydroxy-6-(erythro-1,2,3-trihydroxypropyl)dihydropteridine triphosphate + 3 H2O => Dihydroneopterin + 2 H+ + 3 Phosphate | cytosol | 3.1.3.1 | k141_120_91 | -
Folate reductase | Folate + NADPH + H+ => 7,8-Dihydrofolate + NADP+ | cytosol | 1.5.1.3 | k141_129_43 | -
Formimidoyltransferase cyclodeaminase reversible | 5-Formiminotetrahydrofolate + 2 H+ => 5,10-Methenyltetrahydrofolate + Ammonium | cytosol | 4.3.1.4 | k141_75_193 or k141_75_195 | -
Methenyltetrahydrofolate cyclohydrolase | H2O + 5,10-Methenyltetrahydrofolate <=> 10-Formyltetrahydrofolate + H+ | cytosol | 1.5.1.15, 3.5.4.9 | k141_72_61 or k141_75_195 or k141_77_75 | -
Formyltetrahydrofolate deformylase | 10-Formyltetrahydrofolate + H2O => Formate + H+ + 5,6,7,8-Tetrahydrofolate | cytosol | 3.5.1.10 | k141_55_122 | -
Formate-tetrahydrofolate ligase | ATP + Formate + 5,6,7,8-Tetrahydrofolate => 10-Formyltetrahydrofolate + ADP + Phosphate | cytosol | 6.3.4.3 | k141_72_61 or k141_77_75 | -
Glycine Cleavage System | Glycine + NAD+ + 5,6,7,8-Tetrahydrofolate => CO2 + 5,10-Methylenetetrahydrofolate + NADH + Ammonium | cytosol | 1.4.4.2, 1.8.1.4, 2.1.2.10 | k141_75_32 or (k141_101_102 and k141_124_51 and k141_63_59) or (k141_124_51 and k141_128_14 and k141_63_59) or (k141_101_102 and k141_124_51 and k141_63_59 and k141_75_32) or (k141_124_51 and k141_128_14 and k141_63_59 and k141_75_32) | -
Methylenetetrahydrofolate dehydrogenase (NADP) | 5,10-Methylenetetrahydrofolate + NADP+ <=> 5,10-Methenyltetrahydrofolate + NADPH | cytosol | 1.5.1.5 | k141_72_61 or k141_77_75 | -
Methenyltetrahydrofolate cyclohydrolase | H2O + 5,10-Methenyltetrahydrofolate => 10-Formyltetrahydrofolate + H+ | cytosol | 1.5.1.15, 3.5.4.9 | k141_77_75 | -
Tetrahydrofolate aminomethyltransferase | H2O + 5,10-Methenyltetrahydrofolate => 5-Formyltetrahydrofolate + H+ | cytosol | 2.1.2.10 | k141_72_64 | -
Aminomethyltransferase | 5-Formyltetrahydrofolate + H+ => H2O + 5,10-Methenyltetrahydrofolate | cytosol | 2.1.2.10 | k141_63_59 or k141_64_109 | -
5 formethyltetrahydrofolate cyclo ligase | 5-Formyltetrahydrofolate + ATP => ADP + 5,10-Methenyltetrahydrofolate + Phosphate | cytosol | 6.3.3.2 | k141_64_109 | -
5-Formyltetrahydrofolate | 5-Formyltetrahydrofolate + L-Glutamate => N-Formyl-L-glutamate + 5,6,7,8-Tetrahydrofolate | cytosol | 2.1.2.5 | k141_75_193 | -
Methylenetetrahydrofolate dehydrogenase  NAD | 5,10-Methylenetetrahydrofolate + NAD+ => 5,10-Methenyltetrahydrofolate + NADH | cytosol | 1.5.1.15 | k141_76_28 or k141_77_75 | -
5,10-methylenetetrahydrofolate reductase (NADH) | 2 H+ + 5,10-Methylenetetrahydrofolate + NADH => 5-Methyltetrahydrofolate + NAD+ | cytosol | 1.5.1.20 | k141_101_109 | -
5 10 methylenetetrahydrofolatereductase  NADPH | 2 H+ + 5,10-Methylenetetrahydrofolate + NADPH => 5-Methyltetrahydrofolate + NADP+ | cytosol | 1.5.1.20 | k141_101_109 or k141_66_60 | -
Glycolaldehyde dehydrogenase | Glycolaldehyde + H2O + NAD+ => Glycolate + 2 H+ + NADH | cytosol | 1.2.1.21 | - | -
2-amino-4-hydroxy-6-hydroxymethyldihydropteridine diphosphokinase | 2 Amino 4 hydroxy 6 hydroxymethyl 7 8 dihydropteridine + ATP => 2 Amino 4 hydroxy 6 hydroxymethyl 7 8 dihydropteridine diphosphate + AMP + H+ | cytosol | - | k141_118_7 or k141_14_19 | -
Dihydropteroate synthase | 2 Amino 4 hydroxy 6 hydroxymethyl 7 8 dihydropteridine diphosphate + 4-Aminobenzoate => Dihydropteroate + Diphosphate | cytosol | 2.5.1.15 | k141_120_108 | -

Subsystem: Folate Metabolism